One subsystem of Model Exported from COBRA Toolbox (Bhagyasri20/Bhagya-sri_projects), a genome-scale metabolic model of Homo sapiens: 12 reactions and 41 genes.

reaction | equation | compartment | EC | gene rule | PMID
2-Hydroxybutyrate:NAD+ Oxidoreductase | NAD+ + 2-Hydroxybutyrate <=> H+ + NADH + 2-Oxobutanoate | cytoplasm | 1.1.1.27 | LDHAL6B or LDHC or UEVLD or (LDHB and LDHA) or LDHA or LDHAL6A or LDHB or LDHC | 10108, 21765
Acetyl Coenzyme A Synthase (Propionate) | ATP + CoA + Propionate => AMP + Diphosphate + Propanoyl Coenzyme A | cytoplasm | 6.2.1.16 | ACSS2 or AACS or ACSS2 | 10843999, 12623130
Acetoacetate Decarboxylation (Irreversible), Mitochondrial | H+ + Acetoacetate => CO2 + Acetone | mitochondrion | 4.1.1.4 | - | -
Methylmalonate-Semialdehyde Dehydrogenase (Malonic Semialdehyde), Mitochondrial | NAD+ + CoA + 3-Oxopropanoate => NADH + CO2 + Acetyl Coenzyme A | mitochondrion | 1.2.1.27 | ALDH6A1 | 10947204, 1527093, 6418146
Ec:1.2.7.2 | NAD+ + CoA + 2-Oxobutanoate <=> NADH + CO2 + Propanoyl Coenzyme A | mitochondrion | 1.2.7.2 | BCKDHA and BCKDHB and DLD and DBT | 2649080, 283398, 3718468, 9381974
Formation of 2-Methyl-3-Oxo-Valeryl Coa | 2 Propanoyl Coenzyme A <=> CoA + 2-Methyl-3-Oxo-Valeryl Coenzyme A | mitochondrion | 2.3.1.9 | ACAT1 | -
Formation of 2-Methyl-3-Oxo-Valerate | H2O + 2-Methyl-3-Oxo-Valeryl Coenzyme A => H+ + CoA + 2-Methyl-3-Oxo-Valerate | mitochondrion | - | - | -
Acetate Coenzyme A Ligase (ADP-Forming) | ATP + CoA + Propionate => ADP + Orthophosphate + Propanoyl Coenzyme A | cytoplasm | 6.2.1.13 | ACSS2 or ACSS2 | 10843999
Acetoacetyl Coenzyme A:Acetate Coa-Transferase | ATP + CoA + Acetoacetate => AMP + Diphosphate + Acetoacetyl Coenzyme A | cytoplasm | 6.2.1.16 | AACS | 12623130
Formation of 2-Methyl-3-Hydroxy-Valerate | H+ + NADH + 2-Methyl-3-Oxo-Valerate <=> NAD+ + 2-Methyl-3-Hydroxy-Valerate | cytoplasm | - | - | -
3-Oxopropionyl Coenzyme A:NAD+ Oxidoreductase | 2 H+ + NADPH + Malonyl Coenzyme A <=> H2O + NADP+ + 3-Oxopropionyl Coenzyme A | mitochondrion | 1.14.14.1 | - | -
HMR 9804 | NADP+ + 3-Hydroxypropanoyl Coenzyme A <=> H+ + NADPH + 3-Oxopropionyl Coenzyme A | mitochondrion | 1.1.1.- | HSD17B14 or HSD3B7 or DHRS2 or HTATIP2 or HSD17B8 or RDH10 or MDH1B or RDH12 or CBR4 or CTBP1 or RDH13 or BDH2 or HSD11B1L or SDR9C7 or SDR16C5 or HSD11B2 or SDR42E2 or SDR42E1 or WWOX or AKR1C1 or AKR1C8 or ADH5 or AKR1B10 or HSD17B11 or AKR1C4 or HSD17B8 or HSD17B8 or AKR1B15 or HSD17B8 or HSD17B8 or HSD17B8 or RDH14 | -

Genes: LDHAL6B, LDHC, UEVLD, LDHB, LDHA, LDHAL6A, ACSS2, AACS, ALDH6A1, BCKDHA, BCKDHB, DLD, DBT, ACAT1, HSD17B14, HSD3B7, DHRS2, HTATIP2, HSD17B8, RDH10, MDH1B, RDH12, CBR4, CTBP1, RDH13, BDH2, HSD11B1L, SDR9C7, SDR16C5, HSD11B2, SDR42E2, SDR42E1, WWOX, AKR1C1, AKR1C8, ADH5, AKR1B10, HSD17B11, AKR1C4, AKR1B15, RDH14

Subsystem: Propanoate metabolism